Path2Models BMID000000140749: genome-scale metabolic model of Lachancea thermotolerans (strain ATCC 56472 / CBS 6340 / NRRL Y-8284)
Generated automatically from KEGG and MetaCyc with the SuBliMinaL Toolbox for the Path2Models project (PMID 24180668). The file also holds 1024 placeholder transport steps without genes, one for each metabolite, which are not listed.

The model has 1068 reactions, 1990 metabolites and 654 genes. Metabolites by compartment: intracellular 979, extracellular 978, biomass 33.
The model assigns no subsystems; reactions are grouped by the KEGG pathway of their KEGG reaction, so a group may be only a fragment of its pathway. Arrows are two-way because the pipeline did not curate directions.

Subsystems (reactions, genes):
- Purine metabolism: 78, 91
- Pyrimidine metabolism: 65, 70
- Fatty acid biosynthesis: 45, 13
- Arginine and proline metabolism: 45, 33
- Glycerophospholipid metabolism: 42, 30
- Glycolysis / Gluconeogenesis: 41, 48
- Cysteine and methionine metabolism: 41, 31
- Pyruvate metabolism: 36, 43
- Glycine, serine and threonine metabolism: 32, 31
- Alanine, aspartate and glutamate metabolism: 29, 23
- Amino sugar and nucleotide sugar metabolism: 28, 25
- Tryptophan metabolism: 27, 17
- Phenylalanine, tyrosine and tryptophan biosynthesis: 27, 18
- Citrate cycle (TCA cycle): 26, 30
- N-Glycan biosynthesis: 25, 28
- One carbon pool by folate: 24, 17
- Aminoacyl-tRNA biosynthesis: 24, 37
- Steroid biosynthesis: 23, 15
- Methane metabolism: 22, 32
- Glutathione metabolism: 22, 20
- Valine, leucine and isoleucine biosynthesis: 22, 9
- Carbon fixation pathways in prokaryotes: 21, 38
- Reactions with no subsystem: 21, 32
- Starch and sucrose metabolism: 20, 22
- Pentose phosphate pathway: 19, 21
- Tyrosine metabolism: 19, 14
- Pantothenate and CoA biosynthesis: 19, 15
- Folate biosynthesis: 19, 7
- Fatty acid degradation: 18, 15
- Porphyrin and chlorophyll metabolism: 18, 16
- Carbon fixation in photosynthetic organisms: 17, 20
- Fatty acid elongation: 17, 11
- Terpenoid backbone biosynthesis: 17, 17
- Valine, leucine and isoleucine degradation: 16, 17
- Glyoxylate and dicarboxylate metabolism: 16, 20
- Sphingolipid metabolism: 16, 12
- Galactose metabolism: 15, 13
- Butanoate metabolism: 15, 18
- Lysine degradation: 15, 14
- Ubiquinone and other terpenoid-quinone biosynthesis: 15, 10
- Fructose and mannose metabolism: 14, 14
- Inositol phosphate metabolism: 14, 12
- Glycerolipid metabolism: 14, 21
- Lysine biosynthesis: 14, 13
- Vitamin B6 metabolism: 14, 8
- Nicotinate and nicotinamide metabolism: 14, 12
- Biosynthesis of unsaturated fatty acids: 13, 10
- Histidine metabolism: 13, 12
- Various types of N-glycan biosynthesis: 13, 19
- Sulfur metabolism: 11, 10
- beta-Alanine metabolism: 11, 11
- Glycosylphosphatidylinositol(GPI)-anchor biosynthesis: 11, 17
- Ether lipid metabolism: 11, 7
- Riboflavin metabolism: 11, 9
- Propanoate metabolism: 10, 9
- Phenylalanine metabolism: 9, 9
- Selenocompound metabolism: 9, 9
- Nitrogen metabolism: 8, 7
- alpha-Linolenic acid metabolism: 8, 3
- Thiamine metabolism: 8, 4
- Cyanoamino acid metabolism: 7, 7
- Biotin metabolism: 7, 5
- Lipoic acid metabolism: 6, 3
- Taurine and hypotaurine metabolism: 5, 7
- Other types of O-glycan biosynthesis: 5, 10
- Chloroalkane and chloroalkene degradation: 5, 8
- Pentose and glucuronate interconversions: 4, 6
- Tropane, piperidine and pyridine alkaloid biosynthesis: 4, 6
- Arachidonic acid metabolism: 4, 3
- Steroid hormone biosynthesis: 4, 1
- Ascorbate and aldarate metabolism: 3, 4
- Isoquinoline alkaloid biosynthesis: 3, 6
- D-Glutamine and D-glutamate metabolism: 3, 4
- Glucosinolate biosynthesis: 3, 1
- Streptomycin biosynthesis: 3, 6
- Sesquiterpenoid and triterpenoid biosynthesis: 3, 2
- Synthesis and degradation of ketone bodies: 2, 2
- Novobiocin biosynthesis: 2, 7
- C5-Branched dibasic acid metabolism: 2, 3
- Styrene degradation: 2, 2
- Chlorocyclohexane and chlorobenzene degradation: 2, 1
- Retinol metabolism: 2, 5
- Geraniol degradation: 2, 1
- Benzoate degradation: 1, 1
- Atrazine degradation: 1, 1
- Tetracycline biosynthesis: 1, 1
- Aflatoxin biosynthesis: 1, 1
- Carotenoid biosynthesis: 1, 1
- Phosphonate and phosphinate metabolism: 1, 1
- Linoleic acid metabolism: 1, 1
- Zeatin biosynthesis: 1, 1
- Fluorobenzoate degradation: 1, 1
- Butirosin and neomycin biosynthesis: 1, 2
- Biosynthesis of ansamycins: 1, 1
- Limonene and pinene degradation: 1, 3

Biomass reaction BIOMASS_REACTION: glycine + L-tyrosine zwitterion + L-aspartate(1-) + L-lysinium(1+) + L-threonine zwitterion + L-isoleucine zwitterion + L-leucine zwitterion + L-valine zwitterion + L-argininium(1+) + L-asparagine zwitterion + glutamate(1-) + L-glutamine zwitterion + L-proline + L-histidine zwitterion + L-alanine zwitterion + L-serine + L-cysteine zwitterion + L-methionine zwitterion + L-phenylalanine + L-tryptophan zwitterion + AMP + GMP(3-) + CMP + UMP(2-) + dAMP + dGMP(2-) + dCMP(2-) + dTMP + glycogen + ATP => ADP + phosphate + biomass